SRR9205553.asm1 (Gibbons-Lab/2021_microbiome_course_data): Membrane Lipid Metabolism
Organism: an organism or community that the file does not name
29 reactions and 14 genes.
The model file names no subsystems; reactions are grouped by the subsystem or pathway that their identifiers have in BiGG, VMH, KEGG or MetaCyc, so a group may be only a fragment of its pathway.

- 2 Acetyl-CoA <-> Acetoacetyl-CoA + Coenzyme A in the cytosol. Acetyl-CoA C-acetyltransferase (EC 2.3.1.9), no gene assigned. Rhea 21036, 21037; KEGG R00238; MetaNetX MNXR95194.
- Acetyl-CoA + ATP + Bicarbonate -> ADP + H+ + Malonyl CoA + Phosphate in the cytosol. Acetyl-CoA carboxylase (EC 6.4.1.2), encoded by k141_102_8 or k141_36_104 or k141_36_105 or k141_45_53 or (k141_102_6 and k141_102_8) or (k141_102_8 and k141_117_21) or (k141_102_8 and k141_117_41) or (k141_102_8 and k141_36_103) or (k141_117_21 and k141_36_104) or (k141_102_6 and k141_102_8 and k141_117_41). Rhea 11308, 11309; KEGG R00742; MetaNetX MNXR95219.
- Acyl carrier protein + Malonyl CoA <-> Coenzyme A + Malonyl-[acyl-carrier protein] in the cytosol. Malonyl-CoA-ACP transacylase (EC 2.3.1.-, 2.3.1.0, 2.3.1.39, 2.3.1.85, 2.3.1.86), encoded by k141_32_150 or (k141_32_150 and k141_59_11). KEGG R01626; MetaNetX MNXR101421.
- Flavin adenine dinucleotide oxidized + Hexanoyl-CoA (n-C6:0CoA) <-> Flavin adenine dinucleotide reduced + Trans-Hex-2-enoyl-CoA in the cytosol. Acyl-CoA dehydrogenase (hexanoyl-CoA) (EC 1.3.99.3), encoded by k141_95_24. MetaNetX MNXR95303.
- (S)-3-Hydroxyhexanoyl-CoA <-> H2O + Trans-Hex-2-enoyl-CoA in the cytosol. 3-hydroxyacyl-CoA dehydratase (3-hydroxyhexanoyl-CoA) (EC 4.2.1.17, 4.2.1.74), encoded by k141_75_39. Rhea 30547, 30548; KEGG R04749; MetaNetX MNXR97886.
- Flavin adenine dinucleotide oxidized + Octanoyl-CoA (n-C8:0CoA) <-> Flavin adenine dinucleotide reduced + Trans-Oct-2-enoyl-CoA in the cytosol. Acyl-CoA dehydrogenase (octanoyl-CoA) (EC 1.3.3.6, 1.3.8.7, 1.3.8.8, 1.3.99.-, 1.3.99.3), encoded by k141_95_24. Rhea 30943, 30944; KEGG R03777; MetaNetX MNXR95304.
- (S)-3-Hydroxyoctanoyl-CoA <-> H2O + Trans-Oct-2-enoyl-CoA in the cytosol. 3-hydroxyacyl-CoA dehydratase (3-hydroxyoctanoyl-CoA) (EC 4.2.1.17, 4.2.1.74), encoded by k141_75_39. Rhea 31199, 31200; KEGG R04746; MetaNetX MNXR97888.
- Decanoyl-CoA (n-C10:0CoA) + Flavin adenine dinucleotide oxidized <-> Trans-Dec-2-enoyl-CoA + Flavin adenine dinucleotide reduced in the cytosol. Acyl-CoA dehydrogenase (decanoyl-CoA) (EC 1.3.99.3), encoded by k141_95_24. MetaNetX MNXR95298.
- (S)-3-Hydroxydecanoyl-CoA <-> Trans-Dec-2-enoyl-CoA + H2O in the cytosol. 3-hydroxyacyl-CoA dehydratase (3-hydroxydecanoyl-CoA) (EC 4.2.1.17, 4.2.1.74), encoded by k141_75_39. Rhea 31191, 31192; KEGG R04744; MetaNetX MNXR97889.
- Dodecanoyl-CoA (n-C12:0CoA) + Flavin adenine dinucleotide oxidized <-> Trans-Dodec-2-enoyl-CoA + Flavin adenine dinucleotide reduced in the cytosol. Acyl-CoA dehydrogenase (dodecanoyl-CoA) (EC 1.3.3.6, 1.3.8.7, 1.3.8.8, 1.3.99.-, 1.3.99.3), encoded by k141_95_24. Rhea 31039, 31040; KEGG R03857; MetaNetX MNXR95299.
- (S)-3-Hydroxydodecanoyl-CoA <-> Trans-Dodec-2-enoyl-CoA + H2O in the cytosol. 3-hydroxyacyl-CoA dehydratase (3-hydroxydodecanoyl-CoA) (EC 4.2.1.17, 4.2.1.74), encoded by k141_75_39. Rhea 31075, 31076; KEGG R04170; MetaNetX MNXR97890.
- Flavin adenine dinucleotide oxidized + Tetradecanoyl-CoA (n-C14:0CoA) <-> Flavin adenine dinucleotide reduced + Trans-Tetradec-2-enoyl-CoA in the cytosol. Acyl-CoA dehydrogenase (tetradecanoyl-CoA) (EC 1.3.3.6, 1.3.8.7, 1.3.8.8, 1.3.8.9, 1.3.99.-, 1.3.99.3), encoded by k141_95_24. Rhea 28358, 28359; KEGG R03990; MetaNetX MNXR95300.
- Tetradecenoyl-CoA (n-C14:1CoA) <-> Trans-Tetradec-2-enoyl-CoA in the cytosol. 3-cis-2-trans-enoyl-CoA isomerase (EC 5.3.3.8), encoded by k141_75_39. MetaNetX MNXR96940.
- (S)-3-Hydroxytetradecanoyl-CoA <-> H2O + Trans-Tetradec-2-enoyl-CoA in the cytosol. 3-hydroxyacyl-CoA dehydratase (3-hydroxytetradecanoyl-CoA) (EC 4.2.1.17, 4.2.1.74), encoded by k141_75_39. Rhea 31171, 31172; KEGG R04740; MetaNetX MNXR97891.
- Flavin adenine dinucleotide oxidized + Palmitoyl-CoA (n-C16:0CoA) <-> Flavin adenine dinucleotide reduced + Trans-Hexadec-2-enoyl-CoA in the cytosol. Acyl-CoA dehydrogenase (hexadecanoyl-CoA) (EC 1.3.3.6, 1.3.8.7, 1.3.8.8, 1.3.8.9, 1.3.99.-, 1.3.99.3), encoded by k141_95_24. Rhea 30747, 30748; KEGG R01279; MetaNetX MNXR95301.
- Hexadecenoyl-CoA (n-C16:1CoA) <-> Trans-Hexadec-2-enoyl-CoA in the cytosol. 3-cis-2-trans-enoyl-CoA isomerase (EC 5.3.3.8), encoded by k141_75_39. MetaNetX MNXR96941.
- (S)-3-Hydroxyhexadecanoyl-CoA <-> H2O + Trans-Hexadec-2-enoyl-CoA in the cytosol. 3-hydroxyacyl-CoA dehydratase (3-hydroxyhexadecanoyl-CoA) (EC 4.2.1.17, 4.2.1.74), encoded by k141_75_39. Rhea 31163, 31164; KEGG R04738; MetaNetX MNXR97892.
- Flavin adenine dinucleotide oxidized + Stearoyl-CoA (n-C18:0CoA) <-> Flavin adenine dinucleotide reduced + Trans-Octadec-2-enoyl-CoA in the cytosol. Acyl-CoA dehydrogenase (octadecanoyl-CoA), encoded by k141_95_24. Rhea 40843, 40844; MetaNetX MNXR95317.
- Octadecenoyl-CoA (n-C18:1CoA) <-> Trans-Octadec-2-enoyl-CoA in the cytosol. 3-cis-2-trans-enoyl-CoA isomerase (EC 5.3.3.8), encoded by k141_75_39. MetaNetX MNXR96942.
- (S)-3-Hydroxyoctadecanoyl-CoA <-> H2O + Trans-Octadec-2-enoyl-CoA in the cytosol. 3-hydroxyacyl-CoA dehydratase (3-hydroxyoctadecanoyl-CoA) (EC 4.2.1.134, 4.2.1.17), encoded by k141_75_39. MetaNetX MNXR97893.
- (S)-3-Hydroxybutanoyl-CoA <-> Crotonoyl-CoA + H2O in the cytosol. 3-hydroxyacyl-CoA dehydratase (3-hydroxybutanoyl-CoA) (EC 4.2.1.150, 4.2.1.17, 4.2.1.55), encoded by k141_75_39. Rhea 26558, 26559; KEGG R03026; MetaNetX MNXR97883.
- Crotonoyl-CoA + Flavin adenine dinucleotide reduced -> Butanoyl-CoA + Flavin adenine dinucleotide oxidized in the cytosol. Acyl-CoA dehydrogenase (butanoyl-CoA), encoded by k141_95_24 or k141_95_25 or k141_95_26.
- Acetyl-CoA + Butanoyl-CoA <-> 3-Oxohexanoyl-CoA + Coenzyme A in the cytosol. Acetyl-CoA C-acyltransferase (butanoyl-CoA) (r) (EC 2.3.1.16, 2.3.1.9), no gene assigned. Rhea 31111, 31112; KEGG R01177; MetaNetX MNXR95196.
- Butanoyl-CoA + Flavin adenine dinucleotide oxidized -> Crotonoyl-CoA + Flavin adenine dinucleotide reduced in the cytosol. Acyl-CoA dehydrogenase (butanoyl-CoA) (EC 1.3.3.6, 1.3.8.1, 1.3.8.7, 1.3.99.-, 1.3.99.3), encoded by k141_95_24. Rhea 24004, 24005; KEGG R01175; MetaNetX MNXR95302.
- Acetyl-CoA + Propanoyl-CoA <-> 3-Ocopentanoyl-CoA + Coenzyme A in the cytosol. Acetyl-CoA C-acyltransferase (3-oxovaleryl-CoA), no gene assigned. MetaNetX MNXR105195.
- 3-Ocopentanoyl-CoA + H+ + Nicotinamide adenine dinucleotide - reduced <-> 3-Hydroxypentoyl-CoA + Nicotinamide adenine dinucleotide in the cytosol. 3-hydroxyacyl-CoA dehydrogenase (3-hydroxyacyl-CoA dehydrogenase (3-oxovaleryl-CoA)), no gene assigned. MetaNetX MNXR100745.
- 3-Hydroxypentoyl-CoA <-> H2O + Pent-2-enoyl-CoA in the cytosol. 3-hydroxyacyl-CoA dehydratase (3-hydroxypentanoyl-CoA), encoded by k141_75_39. MetaNetX MNXR105198.
- 3-Oxooctadecanoyl-CoA + H+ + Nicotinamide adenine dinucleotide - reduced <-> (S)-3-Hydroxyoctadecanoyl-CoA + Nicotinamide adenine dinucleotide in the cytosol. 3-hydroxyacyl-CoA dehydrogenase (3-oxooctadecanoyl-CoA), peroxisomal (EC 1.1.1.35), no gene assigned. MetaNetX MNXR100549.
- (S)-3-Hydroxyoctadecanoyl-CoA + Nicotinamide adenine dinucleotide -> 3-Oxooctadecanoyl-CoA + H+ + Nicotinamide adenine dinucleotide - reduced in the cytosol. 3-hydroxyacyl-CoA dehydrogenase (3-oxooctadecanoyl-CoA) (EC 1.1.1.35), encoded by k141_75_39. MetaNetX MNXR100549.